Nostoc-punctiforme (paromita98/RECONSTRUCTION-OF-GENOME-SCALE-METABOLIC-MODEL): butachlor degradation
Organism: Nostoc punctiforme
3 reactions.

- H2O + Chloroacetic acid <=> H+ + Glycolate + Cl- in the cytosol. Chloroacetic acid halidohydrolase (EC 3.8.1.3), no gene assigned.
- H+ + Glycolate + F- <=> H2O + HFA in the cytosol. rxn02050 (EC 3.8.1.3), no gene assigned.
- H2O + Haloacetate <=> H+ + Glycolate + Halide in the cytosol. Haloacetate halidohydrolase (EC 3.8.1.3), no gene assigned.